AGORA2 Streptococcus pneumoniae EU NP03: Cholesterol metabolism
Organism: Streptococcus pneumoniae EU NP03
3 reactions and 2 genes.

- Dimethylallyl diphosphate + Isopentenyl diphosphate -> Geranyl diphosphate + Diphosphate in the cytosol. Dimethylallyltranstransferase (EC 2.5.1.1), encoded by unknown genes and CN66_RS08865 and unknown gene.
- Geranyl diphosphate + Isopentenyl diphosphate -> Farnesyl diphosphate + Diphosphate in the cytosol. Geranyltranstransferase (EC 2.5.1.10), encoded by unknown genes and CN66_RS08865.
- Farnesyl diphosphate + Isopentenyl diphosphate -> Diphosphate + trans,trans,cis-Geranylgeranyl diphosphate in the cytosol. Farnesyltranstransferase (Trans, Trans, Cis-Geranylgeranyl Diphosphate-Generating) (EC 2.5.1.-), encoded by CN66_RS04715.